AGORA2 Campylobacter jejuni subsp jejuni ICDCCJ07002: Alanine and aspartate metabolism
Organism: Campylobacter jejuni subsp jejuni ICDCCJ07002
9 reactions and 11 genes.

reaction | equation | compartment | EC | gene rule | PMID
Alanine Racemase | L-alanine <-> D-alanine | cytosol | 5.1.1.1 | 1295394.3.146.peg | -
D-alanine--D-alanine ligase (EC 6.3.2.4) | 2 D-alanine + ATP -> ADP + D-Alanyl-D-alanine + H+ + phosphate | cytosol | 6.3.2.4 | - | -
N-Acetyl-L-Aspartate Amidohydrolase | N-acetyl-L-aspartate(2-) + H2O -> Acetate + L-aspartate | cytosol | 3.5.1.15 | H840_RS02550 | -
Argininosuccinate Synthase | L-aspartate + ATP + L-citrulline -> AMP + N(omega)-(L-Arginino)succinate + H+ + Diphosphate | cytosol | 6.3.4.5 | 1295394.3.1491_23.peg | -
Argininosuccinate Lyase | N(omega)-(L-Arginino)succinate <-> L-arginine + Fumarate | cytosol | 4.3.2.1 | 1295394.3.172_26.peg or 1295394.3.968_25.peg | -
L Aspartate ammonia ligase ADP forming | L-aspartate + ATP + Ammonium <-> ADP + L-asparagine + H+ + phosphate | cytosol | - | WP_002854286.1 | -
L-Asparagine Amidohydrolase / Cyanoamino Acid Metabolism / Nitrogen Metabolism Ec:3.5.1.1 Ec:3.5.1.38 | L-asparagine + H2O -> L-aspartate + Ammonium | cytosol | 3.5.1.38 | 1295394.3.974_15.peg | -
L-aspartase | L-aspartate -> Fumarate + Ammonium | cytosol | 4.3.1.1 | H840_RS02690 or WP_002854440.1 | -
Aspartate Transaminase | 2-Oxoglutarate + L-aspartate <-> L-glutamate + Oxaloacetate | cytosol | 2.6.1.1 | 1295394.3.1096.peg or 1295394.3.19.peg | -